genome5 (anttonalberdi/metadeep): Pyrimidine metabolism
Organism: an organism or community that the file does not name
7 reactions and 10 genes.
The model file names no subsystems; reactions are grouped by the subsystem or pathway that their identifiers have in BiGG, VMH, KEGG or MetaCyc, so a group may be only a fragment of its pathway.

1. deoxynucleoside kinase (RXN-14093)
   2'-deoxycytidine + ATP → dCMP + ADP + H+  (cytosol)
   Genes: NODE_1_length_395334_cov_14.366799_177

2. ribonucleoside triphosphate phosphatase (RXN-12196)
   H2O + UTP → H+ + phosphate + UDP  (cytosol)
   Genes: (NODE_64_length_104035_cov_12.641248_36) or (NODE_2_length_382724_cov_13.584793_123) or (NODE_5_length_343829_cov_14.104202_69) or (NODE_42_length_131803_cov_14.099872_36) or (NODE_42_length_131803_cov_14.099872_33) or (NODE_2_length_382724_cov_13.584793_205)

3. dihydrouracil dehydrogenase (NAD+) (DIHYDROURACIL-DEHYDROGENASE-NAD+-RXN)
   5,6-dihydrouracil + NAD+ ⇌ uracil + NADH + H+  (cytosol)
   Genes: NODE_1_length_395334_cov_14.366799_73

4. dihydrothymine dehydrogenase (NAD+) (RXN0-6565)
   5,6-dihydrothymine + NAD+ ⇌ thymine + NADH + H+  (cytosol)
   Genes: NODE_1_length_395334_cov_14.366799_73

5. UTP:ammonia ligase(ADP-forming) (RXN-14325)
   ATP + UTP + ammonia → ADP + phosphate + CTP + H+  (cytosol)

6. cytidine kinase (CYTIDINEKIN-RXN)
   cytidine + GTP → H+ + CMP + GDP  (cytosol)
   Genes: (NODE_23_length_161204_cov_13.972740_82) or (NODE_64_length_104035_cov_12.641248_38)

7. GTP:uridine 5'-phosphotransferase (URKI-RXN)
   uridine + GTP → H+ + UMP + GDP  (cytosol)
   Genes: (NODE_23_length_161204_cov_13.972740_82) or (NODE_64_length_104035_cov_12.641248_38)